One subsystem of E_limosum (behzadk/ParaGEM), a genome-scale metabolic model of an organism or community that the file does not name: 7 reactions and 12 genes.
The model file names no subsystems; reactions are grouped by the subsystem or pathway that their identifiers have in BiGG, VMH, KEGG or MetaCyc, so a group may be only a fragment of its pathway.

reaction | equation | compartment | EC | gene rule | PMID
Glutamine synthetase | ATP + L-Glutamate + Ammonium -> ADP + L-Glutamine + H+ + Phosphate | cytosol | 6.3.1.2 | DSM20543_00468 or DSM20543_00475 | -
Glutaminase | L-Glutamine + H2O -> L-Glutamate + Ammonium | cytosol | 6.3.5.5 | DSM20543_02146 | -
Glutamate Decarboxylase | L-Glutamate + H+ -> 4-Aminobutanoate + CO2 | cytosol | 4.1.1.15 | DSM20543_00770 | -
Glutamate dehydrogenase  NAD | L-Glutamate + H2O + NAD+ -> 2-Oxoglutarate + H+ + NADH + Ammonium | cytosol | 1.4.1.4 | DSM20543_00266 or DSM20543_02303 | -
Glutamate dehydrogenase (NADP) | L-Glutamate + H2O + NADP+ <-> 2-Oxoglutarate + H+ + NADPH + Ammonium | cytosol | 1.4.1.4 | DSM20543_02303 | -
Glutamate synthase  NADH2 | 2-Oxoglutarate + L-Glutamine + H+ + NADH -> 2 L-Glutamate + NAD+ | cytosol | 1.4.1.14 | DSM20543_00469 and DSM20543_00470 and DSM20543_00472 and DSM20543_00473 and DSM20543_00474 | -
Glutamate synthase (NADPH) | 2-Oxoglutarate + L-Glutamine + H+ + NADPH -> 2 L-Glutamate + NADP+ | cytosol | 1.4.1.13 | DSM20543_00470 and DSM20543_03661 | -

Subsystem: Glutamate metabolism